# Glutathione metabolism - Francisella philomiragia O#319-029
KEGG pathway fpi00480
Organism: Francisella philomiragia O#319-029 (Prokaryotes > Bacteria > other Gammaproteobacteria > Francisella)
The steps and any description are KEGG's general ones. This genome's genes are matched to them by orthology.
Class: Metabolism > Metabolism of other amino acids

## Glutathione biosynthesis, glutamate => glutathione (module M00118, complete in this genome)
(1) L-Glutamate => gamma-L-Glutamyl-L-cysteine. ATP + L-Glutamate + L-Cysteine <=> ADP + Orthophosphate + gamma-L-Glutamyl-L-cysteine (R00894, EC 6.3.2.2). Catalysed by glutamate---cysteine ligase: gshA (BF30_742).
(2) gamma-L-Glutamyl-L-cysteine => Glutathione. ATP + gamma-L-Glutamyl-L-cysteine + Glycine <=> ADP + Orthophosphate + Glutathione (R00497, EC 6.3.2.3). Catalysed by glutathione synthase: gshB (BF30_69).

## Further reactions
- 5-Oxoproline => L-Glutamate. ATP + 5-Oxoproline + 2 H2O <=> ADP + Orthophosphate + L-Glutamate (R00251, EC 3.5.2.9). Catalysed by 5-oxoprolinase (ATP-hydrolysing) subunit B: BF30_956.
- NADPH + Glutathione disulfide => NADP+ + Glutathione. 2 Glutathione + NADP+ <=> Glutathione disulfide + NADPH + H+ (R00115, EC 1.8.1.7). Catalysed by glutathione reductase (NADPH): gor (BF30_36).
- Glutathione => Glutathione disulfide. Hydrogen peroxide + 2 Glutathione <=> Glutathione disulfide + 2 H2O (R00274, EC 1.11.1.9). Catalysed by glutathione peroxidase: BF30_1921.
- Glutathione => Cys-Gly + L-Glutamate. Glutathione + H2O <=> Cys-Gly + L-Glutamate (R00494, EC 3.4.19.13). Catalysed by gamma-glutamyltranspeptidase / glutathione hydrolase: ggt (BF30_221).
- Cys-Gly => Glycine + L-Cysteine. Cys-Gly + H2O <=> L-Cysteine + Glycine (R00899, EC 3.4.11.1, 3.4.11.2). Catalysed by leucyl aminopeptidase: BF30_334, BF30_1955; aminopeptidase N: pepN (BF30_1050).
- Glutathione + L-Amino acid => (5-L-Glutamyl)-L-amino acid + Cys-Gly. Glutathione + L-Amino acid <=> Cys-Gly + (5-L-Glutamyl)-L-amino acid (R01262, EC 2.3.2.2). Catalysed by gamma-glutamyltranspeptidase / glutathione hydrolase: ggt.
- R-S-Glutathione => R-S-Cysteinylglycine + L-Glutamate. R-S-Glutathione + H2O <=> R-S-Cysteinylglycine + L-Glutamate (R03916, EC 2.3.2.2). Catalysed by gamma-glutamyltranspeptidase / glutathione hydrolase: ggt.
- R-S-Cysteinylglycine => S-Substituted L-cysteine + Glycine. R-S-Cysteinylglycine + H2O <=> S-Substituted L-cysteine + Glycine (R04951, EC 3.4.11.1, 3.4.11.2). Catalysed by leucyl aminopeptidase: BF30_334, BF30_1955; aminopeptidase N: pepN.
- NADP+ => NADPH. Isocitrate + NADP+ <=> 2-Oxoglutarate + CO2 + NADPH + H+ (R00267, EC 1.1.1.42). Catalysed by isocitrate dehydrogenase: BF30_1488.

## Modules complete in this genome
- Glutathione biosynthesis, glutamate => glutathione (M00118)
